Transport in Klebsiella pneumoniae subsp. pneumoniae MGH 78578
Subsystem of iYL1228 (mtefagh/sparseQFCA.jl), a genome-scale metabolic model of Klebsiella pneumoniae subsp. pneumoniae MGH 78578. It holds 3 reactions and 10 genes.
The model file names no subsystems; reactions are grouped by the subsystem or pathway that their identifiers have in BiGG, VMH, KEGG or MetaCyc, so a group may be only a fragment of its pathway.

reaction | equation | compartment | EC | gene rule | PMID
MELIBt2pp | 2 H+ [periplasm] -> 2 H+ [cytosol] | several | - | KPN_04506 and KPN_01628 | -
LCTSt3ipp | 2 H+ [periplasm] -> 2 H+ [cytosol] | several | - | KPN_02601 and KPN_01609 | -
NADH: quinone oxidoreductas, NQR-type | 4 H+ [cytosol] + Sodium [cytosol] + Nicotinamide adenine dinucleotide - reduced [cytosol] + Ubiquinone-8 [cytosol] <-> 3 H+ [periplasm] + Sodium [periplasm] + Nicotinamide adenine dinucleotide [cytosol] + Ubiquinol-8 [cytosol] | several | - | KPN_00239 and KPN_00240 and KPN_00241 and KPN_00242 and KPN_00243 and KPN_00244 | -

Genes: KPN_04506, KPN_01628, KPN_02601, KPN_01609, KPN_00239, KPN_00240, KPN_00241, KPN_00242, KPN_00243, KPN_00244